Pathway: Pentose and glucuronate interconversions - Polaribacter sp. ALD11
KEGG pathway poa00040
Organism: Polaribacter sp. ALD11 (Prokaryotes > Bacteria > Bacteroidota > Polaribacter)
Genes are placed on KEGG's reference pathway by orthology. The organism may not use every step.
Only part of this genome's gene assignments is listed here.
Class: Metabolism > Carbohydrate metabolism

Reactions
UDP-glucose <=> UDP-glucuronate. UDP-glucose + H2O + 2 NAD+ <=> UDP-glucuronate + 2 NADH + 2 H+ (R00286, EC 1.1.1.22). Catalysed by UDPglucose 6-dehydrogenase: CW731_07975.
2,5-Dioxopentanoate => 2-Oxoglutarate. 2,5-Dioxopentanoate + NADP+ + H2O <=> 2-Oxoglutarate + NADPH + H+ (R00264, EC 1.2.1.26). Catalysed by 2,5-dioxopentanoate dehydrogenase: CW731_06420.
D-Ribulose 5-phosphate <=> D-Xylulose 5-phosphate (R01529, EC 5.1.3.1). Catalysed by ribulose-phosphate 3-epimerase: CW731_12860.
